Citric Acid Cycle in Escherichia coli str. K-12 substr. MG1655
Subsystem of model_PKT_Acetone_iML1515 (anicetdji/metabolic-modelling), a genome-scale metabolic model of Escherichia coli str. K-12 substr. MG1655. It holds 14 reactions and 24 genes.
The model file names no subsystems; reactions are grouped by the subsystem or pathway that their identifiers have in BiGG, VMH, KEGG or MetaCyc, so a group may be only a fragment of its pathway.

- 2-Demethylmenaquinol 8 + Fumarate => 2-Demethylmenaquinone 8 + Succinate in the cytosol. Fumarate reductase (EC 1.3.99.1), encoded by frdC and frdD and frdB and frdA.
- ATP + Coenzyme A + Succinate <=> ADP + Phosphate + Succinyl-CoA in the cytosol. Succinyl-CoA synthetase (ADP-forming) (EC 6.2.1.5), encoded by sucD and sucC.
- Fumarate + H2O <=> L-Malate in the cytosol. Fumarase (EC 4.2.1.2), encoded by fumA or fumB or fumC or fumD or fumE.
- L-Malate + Nicotinamide adenine dinucleotide <=> H+ + Nicotinamide adenine dinucleotide - reduced + Oxaloacetate in the cytosol. Malate dehydrogenase (EC 1.1.1.299, 1.1.1.37), encoded by mdh.
- Acetyl-CoA + H2O + Oxaloacetate => Citrate + Coenzyme A + H+ in the cytosol. Citrate synthase (EC 2.3.3.1, 2.3.3.16, 2.3.3.3), encoded by gltA.
- Citrate <=> Cis-Aconitate + H2O in the cytosol. Aconitase (half-reaction A, Citrate hydro-lyase) (EC 4.2.1.3), encoded by acnB or acnA.
- Cis-Aconitate + H2O <=> Isocitrate in the cytosol. Aconitase (half-reaction B, Isocitrate hydro-lyase) (EC 4.2.1.3), encoded by acnB or acnA.
- Isocitrate + Nicotinamide adenine dinucleotide phosphate <=> 2-Oxoglutarate + CO2 + Nicotinamide adenine dinucleotide phosphate - reduced in the cytosol. Isocitrate dehydrogenase (NADP) (EC 1.1.1.42), encoded by icd.
- 2-Oxoglutarate + Coenzyme A + Nicotinamide adenine dinucleotide => CO2 + Nicotinamide adenine dinucleotide - reduced + Succinyl-CoA in the cytosol. 2-Oxogluterate dehydrogenase (EC 1.2.1.52, 1.2.4.2, 1.8.1.4), encoded by sucB and lpd and sucA.
- Citrate => Acetate + Oxaloacetate in the cytosol. Citrate lyase (EC 4.1.3.6), encoded by citX and (citD and citE and citF).
- L-Malate + Ubiquinone-8 => Oxaloacetate + Ubiquinol-8 in the cytosol. Malate dehydrogenase (ubiquinone 8 as acceptor), encoded by mqo.
- L-Malate + Menaquinone 8 => Menaquinol 8 + Oxaloacetate in the cytosol. Malate dehydrogenase (menaquinone 8 as acceptor), encoded by mqo.
- Fumarate + Menaquinol 8 => Menaquinone 8 + Succinate in the cytosol. Fumarate reductase, encoded by frdC and frdD and frdB and frdA.
- L-Malate + O2 => Hydrogen peroxide + Oxaloacetate in the cytosol. Malate oxidase (EC 1.1.5.4), no gene assigned.